One subsystem of akk_GCF_026072915.1 (Zhangjyfree/fast-mic-manuscript), a genome-scale metabolic model of an organism or community that the file does not name: 25 reactions and 6 genes.

reaction | equation | compartment | EC | gene rule | PMID
(S)-malate:NAD+ oxidoreductase | NAD + L-Malate <-> H+ + NADH + Oxaloacetate | cytosol | 1.1.1.37 | NZ_AP025943_1_343 | -
acetyl-CoA:oxaloacetate C-acetyltransferase (thioester-hydrolysing) | H2O + Acetyl-CoA + Oxaloacetate -> H+ + CoA + Citrate | cytosol | 2.3.3.3, 2.3.3.16, 2.3.3.1 | NZ_AP025943_1_173 | -
citrate hydroxymutase | Citrate <-> Isocitrate | cytosol | 4.2.1.3 | NZ_AP025943_1_898 | -
Isocitrate:NADP+ oxidoreductase (decarboxylating) | NADP + Isocitrate -> CO2 + NADPH + 2-Oxoglutarate | cytosol | 1.1.1.42 | NZ_AP025943_1_2255 | -
menaquinone biosynthesis protein-related | H+ + 2-Oxoglutarate + Isochorismate -> CO2 + Pyruvate + SHCHC | cytosol | 2.2.1.9 | - | -
Isocitrate:NADP+ oxidoreductase (decarboxylating) | NADP + Isocitrate <-> H+ + NADPH + Oxalosuccinate | cytosol | 1.1.1.42 | NZ_AP025943_1_2255 | -
oxalosuccinate carboxy-lyase (2-oxoglutarate-forming) | H+ + Oxalosuccinate -> CO2 + 2-Oxoglutarate | cytosol | 1.1.1.42 | NZ_AP025943_1_2255 | -
Isocitrate:NADP+ oxidoreductase | NADP + D-threo-Isocitric acid <-> H+ + NADPH + Oxalosuccinate | cytosol | 1.1.1.42 | NZ_AP025943_1_2255 | -
Isocitrate:NADP+ oxidoreductase | NADP + D-erythro-Isocitric acid <-> H+ + NADPH + Oxalosuccinate | cytosol | 1.1.1.42 | NZ_AP025943_1_2255 | -
isocitrate hydro-lyase (cis-aconitate-forming) | Isocitrate <-> H2O + cis-Aconitate | cytosol | 4.2.1.3 | NZ_AP025943_1_898 | -
citrate hydro-lyase (cis-aconitate-forming) | Citrate <-> H2O + cis-Aconitate | cytosol | 4.2.1.3 | NZ_AP025943_1_898 | -
isocitrate hydro-lyase (cis-aconitate-forming) | D-threo-Isocitric acid <-> H2O + cis-Aconitate | cytosol | 4.2.1.3 | NZ_AP025943_1_898 | -
isocitrate hydro-lyase (cis-aconitate-forming) | D-erythro-Isocitric acid <-> H2O + cis-Aconitate | cytosol | 4.2.1.3 | NZ_AP025943_1_898 | -
citrate hydroxymutase | Citrate <-> D-threo-Isocitric acid | cytosol | 4.2.1.3 | NZ_AP025943_1_898 | -
Isocitrate:NADP+ oxidoreductase (decarboxylating) | NADP + D-threo-Isocitric acid -> CO2 + NADPH + 2-Oxoglutarate | cytosol | 1.1.1.42 | NZ_AP025943_1_2255 | -
citrate hydroxymutase | Citrate <-> D-erythro-Isocitric acid | cytosol | 4.2.1.3 | NZ_AP025943_1_898 | -
Isocitrate:NADP+ oxidoreductase (decarboxylating) | NADP + D-erythro-Isocitric acid -> CO2 + NADPH + 2-Oxoglutarate | cytosol | 1.1.1.42 | NZ_AP025943_1_2255 | -
(S)-malate hydro-lyase (fumarate-forming) | L-Malate <-> H2O + Fumarate | cytosol | 4.2.1.2 | NZ_AP025943_1_2157 | -
fumarate reductase | Fumarate + Menaquinol 8 -> Succinate + Menaquinone 8 | cytosol | 1.3.5.1 | NZ_AP025943_1_1254 | -
fumarate reductase complex (i.e. FRD, involved in anaerobic respiration, repressed in aerobic respiration) | Succinate + Ubiquinone-8 -> Fumarate + Ubiquinol-8 | cytosol | 1.3.5.1 | NZ_AP025943_1_1254 | -
fumarate reductase | Fumarate + 2-Demethylmenaquinol 8 -> Succinate + 2-Demethylmenaquinone 8 | cytosol | 1.3.5.1 | NZ_AP025943_1_1254 | -
Succinic dehydrogenase | Succinate + Ubiquinone-6 -> Fumarate + Ubiquinol-6 | cytosol | 1.3.5.1 | NZ_AP025943_1_1254 | -
fumarate reductase | Fumarate + Menaquinol6 -> Succinate + Menaquinone6 | cytosol | 1.3.5.1 | NZ_AP025943_1_1254 | -
succinate dehydrogenase (menaquinol 7:0 proton) | Fumarate [cytosol] + mql7 [extracellular space] <-> Succinate [cytosol] + Menaquinone 7 [extracellular space] | several | 1.3.5.1 | NZ_AP025943_1_1254 | -
succinate dehydrogenase (methylmenaquinol 7: 0proton) | Fumarate [cytosol] + methymenaquinol 7 [extracellular space] -> Succinate [cytosol] + methylmenaquinone 7 [extracellular space] | several | 1.3.5.1 | NZ_AP025943_1_1254 | -

Subsystem: TCA cycle IV (2-oxoglutarate decarboxylase)